Cardiolipin Biosynthesis CL(i-13:0/a-13:0/a-13:0/a-15:0) (SMP0055282, PW056199)

Organism: Homo sapiens
Category: Metabolite Pathway / Disease

Description
Cardiolipin (CL) is an important component of the inner mitochondrial membrane where it constitutes about 20% of the total lipid composition. It is essential for the optimal function of numerous enzymes that are involved in mitochondrial energy metabolism. (Wikipedia) Cardiolipin biosynthesis occurs mainly in the mitochondria, but there also exists an alternative synthesis route for CDP-diacylglycerol that takes place in the endoplasmic reticulum. This second route may supplement this pathway. All membrane-localized enzymes are coloured dark green in the image. First, dihydroxyacetone phosphate (or glycerone phosphate) from glycolysis is used by the cytosolic enzyme glycerol-3-phosphate dehydrogenase [NAD(+)] to synthesize sn-glycerol 3-phosphate. Second, the mitochondrial outer membrane enzyme glycerol-3-phosphate acyltransferase esterifies an acyl-group to the sn-1 position of sn-glycerol 3-phosphate to form 1-acyl-sn-glycerol 3-phosphate (lysophosphatidic acid or LPA). Third, the enzyme 1-acyl-sn-glycerol-3-phosphate acyltransferase converts LPA into phosphatidic acid (PA or 1,2-diacyl-sn-glycerol 3-phosphate) by esterifying an acyl-group to the sn-2 position of the glycerol backbone. PA is then transferred to the inner mitochondrial membrane to continue cardiolipin synthesis. Fourth, magnesium-dependent phosphatidate cytidylyltransferase catalyzes the conversion of PA into CDP-diacylglycerol. Fifth, CDP-diacylglycerol--glycerol-3-phosphate 3-phosphatidyltransferase synthesizes phosphatidylglycerophosphate (PGP). Sixth, phosphatidylglycerophosphatase and protein-tyrosine phosphatase dephosphorylates PGP to form phosphatidylglycerol (PG). Last, cardiolipin synthase catalyzes the synthesis of cardiolipin by transferring a phosphatidyl group from a second CDP-diacylglycerol to PG. It requires a divalent metal cation cofactor. Newly synthesized cardiolipins undergo remodeling, a process carried out by the enzyme tafazzin. A mutated tafazzin gene disrupts this post-synthetic remodeling and causes Barth syndrome (BTHS), an X-linked human disease (PMID: 16973164). BTHS patients seem to lack acyl specificity and consequently, many potential cardiolipin species can exist (PMID: 16226238).

Proteins
Phosphatidate cytidylyltransferase 2 (CDS2, O95674); Cardiolipin synthase (CRLS1, Q9UJA2); CDP-diacylglycerol--glycerol-3-phosphate 3-phosphatidyltransferase, mitochondrial (PGS1, Q32NB8); Glycerol-3-phosphate acyltransferase 1, mitochondrial (GPAM, Q9HCL2); Glycerol-3-phosphate dehydrogenase [NAD(+)], cytoplasmic (GPD1, P21695); Phosphatidylglycerophosphatase and protein-tyrosine phosphatase 1 (PTPMT1, Q8WUK0); 1-acyl-sn-glycerol-3-phosphate acyltransferase epsilon (AGPAT5, Q9NUQ2)

Metabolites
Anteisotridecanoyl-CoA; CDP-DG(a-13:0/a-15:0); CDP-DG(i-13:0/a-13:0); CL(i-13:0/a-13:0/a-13:0/a-15:0); Coenzyme A; Cytidine monophosphate; Cytidine triphosphate; Dihydroxyacetone phosphate; Glycerol 3-phosphate; Hydrogen Ion; Isotridecanoyl-CoA; LPA(i-13:0/0:0); NAD; NADH; PA(i-13:0/a-13:0); PG(i-13:0/a-13:0); PGP(i-13:0/a-13:0); Phosphate; Pyrophosphate; Water

Reactions
1. NADH + Dihydroxyacetone phosphate + Hydrogen Ion => NAD + Glycerol 3-phosphate; catalyst: Glycerol-3-phosphate dehydrogenase [NAD(+)], cytoplasmic (GPD1)
2. Isotridecanoyl-CoA + Glycerol 3-phosphate => Coenzyme A + LPA(i-13:0/0:0); catalyst: Glycerol-3-phosphate acyltransferase 1, mitochondrial (GPAM)
3. Anteisotridecanoyl-CoA + LPA(i-13:0/0:0) => Coenzyme A + PA(i-13:0/a-13:0); catalyst: 1-acyl-sn-glycerol-3-phosphate acyltransferase epsilon (AGPAT5)
4. Cytidine triphosphate + PA(i-13:0/a-13:0) => CDP-DG(i-13:0/a-13:0) + Pyrophosphate; catalyst: Phosphatidate cytidylyltransferase 2 (CDS2); EC 2.7.7.41
5. CDP-DG(i-13:0/a-13:0) + Glycerol 3-phosphate => Cytidine monophosphate + PGP(i-13:0/a-13:0); catalyst: CDP-diacylglycerol--glycerol-3-phosphate 3-phosphatidyltransferase, mitochondrial (PGS1); EC 2.7.8.5
6. PGP(i-13:0/a-13:0) + Water => PG(i-13:0/a-13:0) + Phosphate; catalyst: Phosphatidylglycerophosphatase and protein-tyrosine phosphatase 1 (PTPMT1)
7. CDP-DG(a-13:0/a-15:0) + PG(i-13:0/a-13:0) => Cytidine monophosphate + CL(i-13:0/a-13:0/a-13:0/a-15:0); catalyst: Cardiolipin synthase (CRLS1)

Linked pathways
Glycolysis via Dihydroxyacetone phosphate

References
PMID 16678169, PMID 21173190, PMID 22409430, PMID 18238778, PMID 16460752, PMID 24549054, PMID 7772607, PMID 14702039, PMID 17974005